panLactobacillus_jensenii (korem-lab/pymgpipe): Beta-alanine metabolism
Organism: an organism or community that the file does not name
3 reactions.

reaction | equation | compartment | EC | gene rule | PMID
beta-Alanyl-N(pai)-methyl-L-histidine hydrolase | Anserine + H2O <=> 3-Methylhistidine + beta-alanine | cytosol | - | - | -
N-(D-1-carboxyethyl)-beta-alanine:NAD+ oxidoreductase(beta-alanine-forming) | beta-Alanopine + H2O + NAD+ <=> beta-alanine + H+ + NADH + Pyruvate | cytosol | - | - | -
N-Acetyl-beta-alanine amidohydrolase | H2O + N-Acetyl-beta-alanine <=> Acetate + beta-alanine | cytosol | - | - | -